Cardiolipin Biosynthesis CL(18:2(9Z,12Z)/18:0/22:5(4Z,7Z,10Z,13Z,16Z)/14:0) (SMP0295103, PW300745)

Organism: Mus musculus
Category: Metabolite Pathway / Metabolic
Propagated by homology from PW219037

Summary
Cardiolipin (CL) is an important component of the inner mitochondrial membrane where it constitutes about 20% of the total lipid composition. It is essential for the optimal function of numerous enzymes that are involved in mitochondrial energy metabolism (Wikipedia). Cardiolipin biosynthesis occurs mainly in the mitochondria, but there also exists an alternative synthesis route for CDP-diacylglycerol that takes place in the endoplasmic reticulum. This second route may supplement this pathway. All membrane-localized enzymes are coloured dark green in the image. First, dihydroxyacetone phosphate (or glycerone phosphate) from glycolysis is used by the cytosolic enzyme glycerol-3-phosphate dehydrogenase [NAD(+)] to synthesize sn-glycerol 3-phosphate. Second, the mitochondrial outer membrane enzyme glycerol-3-phosphate acyltransferase esterifies an acyl-group to the sn-1 position of sn-glycerol 3-phosphate to form 1-acyl-sn-glycerol 3-phosphate (lysophosphatidic acid or LPA). Third, the enzyme 1-acyl-sn-glycerol-3-phosphate acyltransferase converts LPA into phosphatidic acid (PA or 1,2-diacyl-sn-glycerol 3-phosphate) by esterifying an acyl-group to the sn-2 position of the glycerol backbone. PA is then transferred to the inner mitochondrial membrane to continue cardiolipin synthesis. Fourth, magnesium-dependent phosphatidate cytidylyltransferase catalyzes the conversion of PA into CDP-diacylglycerol. Fifth, CDP-diacylglycerol--glycerol-3-phosphate 3-phosphatidyltransferase synthesizes phosphatidylglycerophosphate (PGP). Sixth, phosphatidylglycerophosphatase and protein-tyrosine phosphatase dephosphorylates PGP to form phosphatidylglycerol (PG). Last, cardiolipin synthase catalyzes the synthesis of cardiolipin by transferring a phosphatidyl group from a second CDP-diacylglycerol to PG. It requires a divalent metal cation cofactor.

Reactions among these elements
1. Dihydroxyacetone phosphate + NADH => Glycerol 3-phosphate + NAD; catalyst: Glycerol-3-phosphate dehydrogenase [NAD(+)], cytoplasmic (Gpd1)
2. Linoleoyl-CoA + Glycerol 3-phosphate => Coenzyme A + LysoPA(18:2(9Z,12Z)/0:0); catalyst: Glycerol-3-phosphate acyltransferase (Gpam), glycerol-3-phosphate acyltransferase
3. LysoPA(18:2(9Z,12Z)/0:0) + Stearoyl-CoA => PA(18:2(9Z,12Z)/18:0) + Coenzyme A; catalyst: 1-Acyl-sn-glycerol-3-phosphate acyltransferase epsilon (Agpat5)
4. Cytidine triphosphate + PA(18:2(9Z,12Z)/18:0) => Pyrophosphate + CDP-DG(18:2(9Z,12Z)/18:0); catalyst: Phosphatidate cytidylyltransferase 2 (Cds2)
5. CDP-DG(18:2(9Z,12Z)/18:0) + Glycerol 3-phosphate => PGP(18:2(9Z,12Z)/18:0) + Cytidine monophosphate; catalyst: CDP-diacylglycerol--glycerol-3-phosphate 3-phosphatidyltransferase, mitochondrial (Pgs1)

Proteins
Glycerol-3-phosphate dehydrogenase [NAD(+)], cytoplasmic (Gpd1, P13707); Glycerol-3-phosphate dehydrogenase [NAD(+)], cytoplasmic (Gpd1, Q5DTS5); 1-Acyl-sn-glycerol-3-phosphate acyltransferase epsilon (Agpat5, Q9D1E8); 1-acyl-sn-glycerol-3-phosphate acyltransferase epsilon (Agpat5, Q8CGN6); Phosphatidate cytidylyltransferase 2 (Cds2, Q99L43); Phosphatidate cytidylyltransferase 2 (Cds2, Q6NSU1); CDP-diacylglycerol--glycerol-3-phosphate 3-phosphatidyltransferase, mitochondrial (Pgs1, Q8BHF7); CDP-diacylglycerol--glycerol-3-phosphate 3-phosphatidyltransferase, mitochondrial (Pgs1, Q8R4R7); Phosphatidylglycerophosphatase and protein-tyrosine phosphatase 1 (Ptpmt1, Q66GT5); Phosphatidylglycerophosphatase and protein-tyrosine phosphatase 1 (Ptpmt1, Q9D622); Glycerol-3-phosphate acyltransferase; Cardiolipin synthase

Genes in the diagram
Gpam, Crls1

Metabolites
CDP-DG(18:2(9Z,12Z)/18:0); Coenzyme A; Cytidine monophosphate; Cytidine triphosphate; Dihydroxyacetone phosphate; Glycerol 3-phosphate; Hydrogen Ion; Linoleoyl-CoA; LysoPA(18:2(9Z,12Z)/0:0); NAD; NADH; PA(18:2(9Z,12Z)/18:0); PG(16:0/16:0); PGP(18:2(9Z,12Z)/18:0); Phosphate; Pyrophosphate; Stearoyl-CoA; Water

References
PMID 3027100, PMID 3755721, PMID 3015943, PMID 1721057, PMID 16682971, PMID 16141072